Path2Models BMID000000142300: Fructose and mannose metabolism
Organism: Chlamydia trachomatis A/7249
6 reactions and 7 genes.
The model assigns no subsystems; reactions are grouped by the KEGG pathway of their KEGG reaction, so a group may be only a fragment of its pathway. Arrows are two-way because the pipeline did not curate directions.

1. ATP:D-fructose-6-phosphate 1-phosphotransferase, EC 2.7.1.11
   H(+) + D-fructofuranose 1,6-bisphosphate(4-) + ADP ⇌ ATP + beta-D-fructofuranose 6-phosphate(2-)  (intracellular)
   Genes: A7249_00217
   KEGG R00756, R04779

2. diphosphate:D-fructose-6-phosphate 1-phosphotransferase, EC 2.7.1.90
   H(+) + D-fructofuranose 1,6-bisphosphate(4-) + phosphate ⇌ diphosphate(3-) + beta-D-fructofuranose 6-phosphate(2-)  (intracellular)
   Genes: A7249_00219 or A7249_00217 or MetaCyc_GJU4_214_MONOMER or MetaCyc_GJU4_216_MONOMER
   KEGG R00764, R02073

3. D-Fructose-1,6-bisphosphate 1-phosphohydrolase, EC 3.1.3.11
   H2O + D-fructofuranose 1,6-bisphosphate(4-) ⇌ beta-D-fructofuranose 6-phosphate(2-) + phosphate  (intracellular)
   Genes: A7249_00217
   KEGG R00762, R04780

4. D-fructose-1,6-bisphosphate D-glyceraldehyde-3-phosphate-lyase (glycerone-phosphate-forming), EC 4.1.2.13
   D-fructofuranose 1,6-bisphosphate(4-) ⇌ D-glyceraldehyde 3-phosphate + glycerone phosphate  (intracellular)
   Genes: MetaCyc_GJU4_226_MONOMER
   KEGG R01068, R01070

5. D-glyceraldehyde-3-phosphate aldose-ketose-isomerase, EC 5.3.1.1
   glycerone phosphate ⇌ D-glyceraldehyde 3-phosphate  (intracellular)
   Genes: A7249_00348 or MetaCyc_GJU4_346_MONOMER
   KEGG R01015

6. D-Fructose 1-phosphate D-glyceraldehyde-3-phosphate-lyase, EC 4.1.2.13
   D-glyceraldehyde + glycerone phosphate ⇌ D-fructofuranose 1-phosphate(2-)  (intracellular)
   Genes: MetaCyc_GJU4_226_MONOMER
   KEGG R02568

Genes: A7249_00348, MetaCyc_GJU4_346_MONOMER, A7249_00217, A7249_00219, MetaCyc_GJU4_214_MONOMER, MetaCyc_GJU4_216_MONOMER, MetaCyc_GJU4_226_MONOMER